Prokaryote_Universal (emmamglass/reconstructor): 2,2'-dihydroxybiphenyl degradation
Organism: an organism or community that the file does not name
8 reactions.
The model file names no subsystems; reactions are grouped by the subsystem or pathway that their identifiers have in BiGG, VMH, KEGG or MetaCyc, so a group may be only a fragment of its pathway.

1. 2,2'-dihydroxybiphenyl-3-monooxygenase (rxn23423_c), EC 1.14.13.44
   NADH + O2 + H+ + 2,2'-Dihydroxybiphenyl => H2O + NAD + 2,2',3-Trihydroxybiphenyl  (cytosol)

2. trihydroybiphenyl 3'-monooxygenase (rxn23438_c), EC 1.14.13.-
   NADH + O2 + H+ + 2,2',3-Trihydroxybiphenyl => H2O + NAD + 2,2',3,3'-tetrahydroxybiphenyl  (cytosol)

3. 2,2',3,3'-tetrahydroxybiphenyl dioxygenase (rxn23439_c), EC 1.13.11.-
   O2 + 2,2',3,3'-tetrahydroxybiphenyl => H+ + (2Z,2E)-2-hydroxy-6-oxo-6-(2,3-dihydroxyphenyl)-hexa-2,4-dienoate  (cytosol)

4. RXN-13171 (rxn23440_c), EC 3.7.1.8
   H2O + (2Z,2E)-2-hydroxy-6-oxo-6-(2,3-dihydroxyphenyl)-hexa-2,4-dienoate => H+ + 2,3-Dihydroxybenzoate + 2-keto-4-pentenoate  (cytosol)

5. 2,3-dihydroxybenzoate hydroxylase (rxn23441_c), EC 1.14.13.-
   NADH + O2 + 2 H+ + 2,3-Dihydroxybenzoate => H2O + NAD + CO2 + Pyrogallol  (cytosol)

6. Pyrogallol 1,2-Dioxygenase (rxn20645_c), EC 1.13.11.35
   O2 + Pyrogallol => 2 H+ + (2Z)-5-oxohex-2-enedioate  (cytosol)

7. rxn40664_c, EC 1.13.11.35
   O2 + Pyrogallol => 2 H+ + (2Z,4E)-2-hydroxyhexa-2,4-dienedioate  (cytosol)

8. rxn41458_c, EC 3.7.1.8
   H2O + (2Z,2E)-2-hydroxy-6-oxo-6-(2,3-dihydroxyphenyl)-hexa-2,4-dienoate => H+ + 2,3-Dihydroxybenzoate + (2Z)-2-hydroxypenta-2,4-dienoate  (cytosol)